dipicolinate biosynthesis in Roseicyclus elongatus
Subsystem of Roseibacterium-elongatum (paromita98/RECONSTRUCTION-OF-GENOME-SCALE-METABOLIC-MODEL), a genome-scale metabolic model of Roseicyclus elongatus. It holds 3 reactions and 3 genes.

1. ATP:L-aspartate 4-phosphotransferase, EC 2.7.2.4
   ATP + L-Aspartate <-> ADP + 4-Phospho-L-aspartate  (cytosol)
   Genes: NZ_CP004372_1_100145_101353

2. L-Aspartate-4-semialdehyde:NADP+ oxidoreductase (phosphorylating), EC 1.2.1.11
   Phosphate + NADP + L-Aspartate4-semialdehyde <-> H+ + NADPH + 4-Phospho-L-aspartate  (cytosol)
   Genes: NZ_CP004372_1_1212435_1211443

3. L-Aspartate-4-semialdehyde hydro-lyase (adding pyruvate and cyclizing), EC 4.3.3.7, 4.2.1.52
   Pyruvate + L-Aspartate4-semialdehyde -> H2O + H+ + (2S,4S)-4-Hydroxy-2,3,4,5-tetrahydrodipicolinate  (cytosol)
   Genes: NZ_CP004372_1_1242511_1243380